SRR9205936.asm1 (Gibbons-Lab/2021_microbiome_course_data): Central Metabolism
Organism: an organism or community that the file does not name
7 reactions and 9 genes.
The model file names no subsystems; reactions are grouped by the subsystem or pathway that their identifiers have in BiGG, VMH, KEGG or MetaCyc, so a group may be only a fragment of its pathway.

1. 1,3-propanediol dehydrogenase (13PPDH), EC 1.1.1.202
   3-Hydroxypropanal + H+ + NADH <=> 1,3-Propanediol + NAD+  (cytosol)
   Genes: k141_36_5 or k141_39_142
   Rhea 23188, 23189; KEGG R03119; MetaNetX MNXR94691

2. Isobutyryl-CoA mutase (IBTMr), EC 5.4.99.13
   Butanoyl-CoA <=> Isobutyryl-CoA  (cytosol)
   Genes: k141_66_41
   Rhea 13141, 13142; KEGG R01181; MetaNetX MNXR100777

3. Inositol 2-dehydrogenase (INS2D), EC 1.1.1.18
   Myo-Inositol + NAD+ => 2-Inosose + H+ + NADH  (cytosol)
   Genes: k141_5_142
   Rhea 16949, 16950; KEGG R01183; MetaNetX MNXR100842

4. 3-oxoacid CoA-transferase (Succinyl-CoA: acetoacetate) (OCOAT1), EC 2.8.3.5
   Acetoacetate + Succinyl-CoA <=> Acetoacetyl-CoA + Succinate  (cytosol)
   Genes: k141_23_64
   Rhea 25480, 25481; KEGG R00410; MetaNetX MNXR102148

5. Fumarate reductase / succinate dehydrogenase (irreversible) (periplasmic, membrane potential dissipating) (FRD2rpp)
   2 H+ [periplasm] + Menaquinone 8 [cytosol] + Succinate [cytosol] => Fumarate [cytosol] + 2 H+ [cytosol] + Menaquinol 8 [cytosol]
   Genes: k141_25_25 and k141_25_26 and k141_25_27
   MetaNetX MNXR99638

6. Pyruvate,phosphate dikinase. (PPDK), EC 2.7.9.1
   ATP + Phosphate + Pyruvate => AMP + H+ + Phosphoenolpyruvate + Diphosphate  (cytosol)
   Genes: k141_55_26
   Rhea 10756, 10757; KEGG R00206; MetaNetX MNXR103107

7. Vinylacetyl-CoA Delta-isomerase (VACOAI), EC 5.3.3.3
   Vinylacetyl-CoA <=> Crotonoyl-CoA  (cytosol)
   Rhea 10572, 10573; KEGG R03031; MetaNetX MNXR105181